Nucleotide interconversion in Streptococcus agalactiae GB00984
Subsystem of AGORA2 Streptococcus agalactiae GB00984, a genome-scale metabolic model of Streptococcus agalactiae GB00984, version 2.01. It holds 70 reactions and 50 genes.

1. 2,3-Cyclic UMP 3-nucleotidohydrolase, EC 3.1.4.16
   2,3-cyclic UMP(1-) + H2O -> 3-UMP(2-) + H+  (cytosol)
   Genes: SAG0375_RS118855 or WP_000033934.1

2. 2,3-Cyclic CMP 3-nucleotidohydrolase, EC 3.1.4.16
   2,3-Cyclic CMP + H2O -> 3-cmp + H+  (cytosol)
   Genes: SAG0375_RS118855 or WP_000033934.1

3. 2,3-Cyclic AMP 3-nucleotidohydrolase, EC 3.1.4.16
   2,3-Cyclic AMP + H2O -> 3-AMP(2-) + H+  (cytosol)
   Genes: SAG0375_RS118855 or WP_000033934.1

4. 2,3-Cyclic GMP 3-nucleotidohydrolase, EC 3.1.4.16
   2,3-Cyclic GMP + H2O -> 3-GMP + H+  (cytosol)
   Genes: WP_000033934.1 or SAG0375_RS118855

5. Adenylate Kinase, EC 2.7.4.3
   AMP + ATP <-> 2 ADP  (cytosol)
   Genes: 1154966.3.929_17.peg

6. Adentylate Kinase (GTP), EC 2.7.4.10, 2.7.4.4
   AMP + GTP <-> ADP + GDP  (cytosol)
   Genes: 1154966.3.929_17.peg

7. Adenylate Cyclase, EC 4.6.1.1
   ATP -> 3,5-cyclic AMP(1-) + Diphosphate  (cytosol)
   Genes: (WP_000149079.1 or SAG0375_RS121155) or (SAG0375_RS121155 or WP_000149079.1)

8. ADPribose Diphosphatase, EC 3.6.1.13
   ADPribose + H2O -> AMP + 2 H+ + alpha-D-Ribose 5-phosphate  (cytosol)
   Genes: QOR44_RS07540 [WP_000344991.1] or SAG0375_RS116600

9. 3, 5-Bisphosphate Nucleotidase, EC 3.1.3.7, 3.1.3.97
   H2O + adenosine 3,5-bismonophosphate(4-) -> AMP + phosphate  (cytosol)

10. ATPcytidine 5-Phosphotransferase, EC 2.7.1.213, 2.7.1.48
   ATP + Cytidine -> ADP + CMP + H+  (cytosol)
   Genes: SAG0375_RS112065 or udk [WP_001227823.1]

11. cytidine kinase (GTP), EC 2.7.1.213, 2.7.1.48
   Cytidine + GTP -> CMP + GDP + H+  (cytosol)
   Genes: SAG0375_RS112065 or udk [WP_001227823.1]

12. Cytidylate Kinase (CMP), EC 2.7.4.14, 2.7.4.25
   ATP + CMP <-> ADP + CDP  (cytosol)
   Genes: SAG0375_RS115930 or WP_001084719.1

13. adenylate kinase (CTP)
   AMP + CTP <-> ADP + CDP  (cytosol)
   Genes: 1154966.3.929_17.peg

14. Nucleoside-Diphosphate Kinase (ATP:CDP), EC 2.7.4.6
   ATP + CDP <-> ADP + CTP  (cytosol)
   Genes: SAG0375_RS112415 or WP_000438314.1

15. ribonucleoside-triphosphate reductase (CTP), EC 1.17.4.2
   CTP + Reduced thioredoxin -> dCTP + H2O + Oxidized thioredoxin  (cytosol)
   Genes: SAG0375_RS117660

16. adenylate kinase (dCTP)
   AMP + dCTP <-> ADP + dCDP  (cytosol)
   Genes: 1154966.3.929_17.peg

17. Cytidylate Kinase (dCMP), EC 2.7.4.13, 2.7.4.14, 2.7.4.25
   ATP + dCMP <-> ADP + dCDP  (cytosol)
   Genes: WP_001084719.1 or SAG0375_RS115930

18. Nucleoside-Diphosphate Kinase (ATP:dCDP), EC 2.7.4.6
   ATP + dCDP <-> ADP + dCTP  (cytosol)
   Genes: SAG0375_RS112415 or WP_000438314.1

19. Ribonucleoside-Diphosphate Reductase (CDP), EC 1.17.4.1
   CDP + Reduced thioredoxin -> dCDP + H2O + Oxidized thioredoxin  (cytosol)
   Genes: (SAG0375_RS120940 or SAG0375_RS118850) and (SAG0375_RS112030 or SAG0375_RS120935) and (SAG0375_RS120945 or SAG0375_RS112025)

20. Deoxyuridine Kinase (ATP:Deoxyuridine), EC 2.7.1.145, 2.7.1.21
   ATP + Deoxyuridine -> ADP + dUMP + H+  (cytosol)
   Genes: SAG0375_RS121240 or QOR44_RS05390 [WP_000068109.1]

21. Thymidylate Synthase, EC 2.1.1.45
   dUMP + 5,10-Methylenetetrahydrofolate -> 7,8-Dihydrofolate + dTMP  (cytosol)
   Genes: 1154966.3.1811_20.peg

22. DTMP Kinase, EC 2.7.4.12, 2.7.4.13, 2.7.4.9
   ATP + dTMP -> ADP + dTDP  (cytosol)
   Genes: WP_000715592.1 or SAG0375_RS121675

23. adenylate kinase (dTTP)
   AMP + dTTP <-> ADP + dTDP  (cytosol)
   Genes: 1154966.3.929_17.peg

24. Nucleoside-Diphosphate Kinase (ATP:dTDP), EC 2.7.4.6
   ATP + dTDP <-> ADP + dTTP  (cytosol)
   Genes: SAG0375_RS112415 or WP_000438314.1

25. ATP:dUMP Phosphotransferase, EC 3.2.1.18
   ATP + dUMP <-> ADP + dUDP  (cytosol)
   Genes: SAG0375_RS118385 or gmk [WP_000003861.1]

26. adenylate kinase (dUTP)
   AMP + dUTP <-> ADP + dUDP  (cytosol)
   Genes: 1154966.3.929_17.peg

27. Nucleoside-Diphosphate Kinase (ATP:dUDP), EC 2.7.4.6
   ATP + dUDP <-> ADP + dUTP  (cytosol)
   Genes: SAG0375_RS112415 or WP_000438314.1

28. Deoxyuridine Phosphorylase, EC 2.4.2.1, 2.4.2.2, 2.4.2.3, 2.4.2.4
   Deoxyuridine + phosphate <-> 2-Deoxy-D-ribose 1-phosphate + uracil  (cytosol)
   Genes: (SAG0375_RS120210 or SAG0375_RS120200) or (WP_001866071.1 or WP_000173383.1 or deoD [WP_000022113.1])

29. Nucleoside-Diphosphate Kinase (ATP:GDP), EC 2.7.4.6
   ATP + GDP <-> ADP + GTP  (cytosol)
   Genes: SAG0375_RS112415 or WP_000438314.1

30. Nucleoside-Diphosphate Kinase (ATP:DIDP), EC 2.7.4.6
   ATP + dIDP <-> ADP + dITP(4-)  (cytosol)
   Genes: WP_000438314.1

31. Nucleoside-Diphosphate Kinase (ATP:UDP), EC 2.7.4.6
   ATP + UDP <-> ADP + UTP  (cytosol)
   Genes: 1154966.3.1966_16.peg

32. CTP Synthase (NH3), EC 6.3.4.2
   ATP + Ammonium + UTP -> ADP + CTP + 2 H+ + phosphate  (cytosol)
   Genes: SAG0375_RS113275 or (SAG0375_RS113365 or WP_000514047.1)

33. UTPcytidine 5-phosphotransferase, EC 2.7.1.48
   Cytidine + UTP -> CMP + H+ + UDP  (cytosol)
   Genes: SAG0375_RS112065 or udk [WP_001227823.1]

34. ribonucleoside-triphosphate reductase (UTP), EC 1.17.4.2
   Reduced thioredoxin + UTP -> dUTP + H2O + Oxidized thioredoxin  (cytosol)
   Genes: SAG0375_RS117660

35. Uridine triphosphate:AMP phosphotransferase, EC 2.7.4.10
   AMP + UTP <-> ADP + UDP  (cytosol)
   Genes: 1154966.3.929_17.peg

36. ATP:nucleoside-phosphate phosphotransferase
   ATP + Nucleoside phosphate <-> ADP + Nucleoside diphosphate  (cytosol)
   Genes: gmk [WP_000003861.1] or SAG0375_RS118385

37. 5-Nucleotidase (AMP), EC 3.1.3.5
   AMP + H2O -> Adenosine + phosphate  (cytosol)
   Genes: SAG0375_RS116200

38. Adenosine Kinase, EC 2.7.1.20, 2.7.1.74
   Adenosine + ATP -> ADP + AMP + H+  (cytosol)
   Genes: coaE [WP_000930246.1] or SAG0375_RS116320

39. Purine-Nucleoside Phosphorylase (Adenosine), EC 2.4.2.1
   Adenosine + phosphate <-> Adenine + alpha-D-Ribose 1-phosphate  (cytosol)
   Genes: (SAG0375_RS120200 or SAG0375_RS120210) or (deoD [WP_000022113.1] or WP_000173383.1 or WP_001866071.1)

40. Purine-Nucleoside Phosphorylase (Xanthosine), EC 2.4.2.-, 2.4.2.1
   phosphate + xanthosine <-> alpha-D-Ribose 1-phosphate + Xanthine  (cytosol)
   Genes: (SAG0375_RS120210 or SAG0375_RS120200) or (deoD [WP_000022113.1] or WP_000173383.1 or WP_001866071.1)

41. Ribonucleoside-Diphosphate Reductase (ADP), EC 1.17.4.1
   ADP + Reduced thioredoxin -> dADP + H2O + Oxidized thioredoxin  (cytosol)
   Genes: (SAG0375_RS112030 or SAG0375_RS120935) and (SAG0375_RS118850 or SAG0375_RS120940) and (SAG0375_RS120945 or SAG0375_RS112025)

42. adenylate kinase (dATP)
   AMP + dATP <-> ADP + dADP  (cytosol)
   Genes: 1154966.3.929_17.peg

43. guanylate kinase (GMPdATP), EC 2.7.4.8
   dATP + GMP <-> dADP + GDP  (cytosol)
   Genes: SAG0375_RS118385 or gmk [WP_000003861.1]

44. Nucleoside-Diphosphate Kinase (ATP:dADP), EC 2.7.4.6
   ATP + dADP <-> ADP + dATP  (cytosol)
   Genes: SAG0375_RS112415 or WP_000438314.1

45. ATP:AMP Phosphotransferase Ec:2.7.4.11
   ATP + dAMP(2-) <-> ADP + dADP  (cytosol)
   Genes: WP_001050420.1 or SAG0375_RS117435

46. Ribonucleoside-Diphosphate Reductase (GDP), EC 1.17.4.1
   GDP + Reduced thioredoxin -> dGDP + H2O + Oxidized thioredoxin  (cytosol)
   Genes: (SAG0375_RS120940 or SAG0375_RS118850) and (SAG0375_RS112030 or SAG0375_RS120935) and (SAG0375_RS120945 or SAG0375_RS112025)

47. adenylate kinase (dGTP)
   AMP + dGTP <-> ADP + dGDP  (cytosol)
   Genes: 1154966.3.929_17.peg

48. Deoxyguanylate Kinase (dGMP:ATP), EC 2.7.4.12, 2.7.4.13, 2.7.4.8
   ATP + dGMP <-> ADP + dGDP  (cytosol)
   Genes: (SAG0375_RS118385 or gmk [WP_000003861.1]) or (gmk [WP_000003861.1] or SAG0375_RS118385)

49. Nucleoside-Diphosphate Kinase (ATP:dGDP), EC 2.7.4.6
   ATP + dGDP <-> ADP + dGTP  (cytosol)
   Genes: SAG0375_RS112415 or WP_000438314.1

50. Nucleoside triphosphate tripolyhydrolase, EC 3.1.5.1
   dGTP + H2O -> Deoxyguanosine + triphosphate(5-)  (cytosol)
   Genes: SAG0375_RS115415

51. ATP:Deoxyguanosine 5-Phosphotransferase, EC 2.7.1.113
   ATP + Deoxyguanosine -> ADP + dGMP + H+  (cytosol)
   Genes: ((WP_000909526.1 or SAG0375_RS119160) and SAG0375_RS119160) or SAG0375_RS119160

52. 5-Nucleotidase (dGMP), EC 3.1.3.5, 3.1.3.89
   dGMP + H2O -> Deoxyguanosine + phosphate  (cytosol)
   Genes: SAG0375_RS116200

53. adenylate kinase (Inorganic triphosphate), EC 2.7.4.3
   AMP + triphosphate(5-) <-> ADP + Diphosphate  (cytosol)
   Genes: WP_001050420.1 or SAG0375_RS117435

54. Ribonucleoside-Diphosphate Reductase (UDP), EC 1.17.4.1
   Reduced thioredoxin + UDP -> dUDP + H2O + Oxidized thioredoxin  (cytosol)
   Genes: (SAG0375_RS112025 or SAG0375_RS120945) and (SAG0375_RS112030 or SAG0375_RS120935) and (SAG0375_RS118850 or SAG0375_RS120940)

55. ribonucleoside-triphosphate reductase (ATP), EC 1.17.4.2
   ATP + Reduced thioredoxin -> dATP + H2O + Oxidized thioredoxin  (cytosol)
   Genes: SAG0375_RS117660

56. ribonucleoside-triphosphate reductase (GTP), EC 1.17.4.2
   GTP + Reduced thioredoxin -> dGTP + H2O + Oxidized thioredoxin  (cytosol)
   Genes: SAG0375_RS117660

57. Thymidine Kinase (ATP:Thymidine), EC 2.7.1.145, 2.7.1.21
   ATP + Thymidine -> ADP + dTMP + H+  (cytosol)
   Genes: QOR44_RS05390 [WP_000068109.1] or SAG0375_RS121240

58. UMP Kinase, EC 2.7.4.14, 2.7.4.22, 2.7.4.4
   ATP + UMP <-> ADP + UDP  (cytosol)
   Genes: (SAG0375_RS117435 or WP_001050420.1) or (SAG0375_RS118385 or gmk [WP_000003861.1])

59. Adenylosuccinate Synthase, EC 6.3.4.4
   L-aspartate + GTP + IMP -> N6-(1,2-Dicarboxyethyl)-AMP + GDP + 2 H+ + phosphate  (cytosol)
   Genes: 1154966.3.570.peg

60. ITPcytidine 5-phosphotransferase, EC 2.7.4.14
   Cytidine + ITP(3-) -> CMP + H+ + IDP(3-)  (cytosol)
   Genes: WP_001084719.1 or SAG0375_RS115930

61. Nucleoside-Diphosphate Kinase (ATP:IDP), EC 2.7.4.6
   ATP + IDP(3-) <-> ADP + ITP(3-)  (cytosol)
   Genes: SAG0375_RS112415 or WP_000438314.1

62. Deoxyadenosine Deaminase, EC 3.5.4.4
   2-deoxyadenosine + H2O + H+ -> Deoxyinosine + Ammonium  (cytosol)
   Genes: WP_000189639.1 or SAG0375_RS115540

63. Deoxyadenosine Kinase, EC 2.7.1.145, 2.7.1.74, 2.7.1.76
   ATP + 2-deoxyadenosine -> ADP + dAMP(2-) + H+  (cytosol)
   Genes: (WP_000909526.1 or SAG0375_RS119160) and SAG0375_RS119160

64. 5-Nucleotidase (dAMP), EC 3.1.3.5, 3.1.3.89
   dAMP(2-) + H2O -> 2-deoxyadenosine + phosphate  (cytosol)
   Genes: SAG0375_RS116200

65. Guanylate Kinase (GMP:ATP), EC 2.7.4.8
   ATP + GMP <-> ADP + GDP  (cytosol)
   Genes: (SAG0375_RS118385 or gmk [WP_000003861.1]) or (SAG0375_RS118385 or gmk [WP_000003861.1])

66. GMP Reductase, EC 1.7.1.7
   GMP + 2 H+ + NADPH -> IMP + NADP+ + Ammonium  (cytosol)
   Genes: 1154966.3.156.peg

67. IMP Dehydrogenase, EC 1.1.1.205
   H2O + IMP + NAD+ -> H+ + NADH + Xanthosine 5-phosphate  (cytosol)
   Genes: 1154966.3.362_19.peg

68. GMP Synthase, EC 6.3.5.2
   ATP + L-glutamine + H2O + Xanthosine 5-phosphate -> AMP + L-glutamate + GMP + 2 H+ + Diphosphate  (cytosol)
   Genes: 1154966.3.811_17.peg

69. 5-Nucleotidase (GMP), EC 3.1.3.5
   GMP + H2O -> Guanosine + phosphate  (cytosol)
   Genes: SAG0375_RS116200

70. 5-Nucleotidase (XMP), EC 3.1.3.5
   H2O + Xanthosine 5-phosphate -> phosphate + xanthosine  (cytosol)
   Genes: SAG0375_RS116200

Genes: SAG0375_RS118855, WP_000033934.1, 1154966.3.929_17.peg, WP_001050420.1, SAG0375_RS117435, WP_000149079.1, SAG0375_RS121155, coaE, SAG0375_RS116320, QOR44_RS07540, SAG0375_RS116600, 1154966.3.570.peg, SAG0375_RS113275, SAG0375_RS113365, WP_000514047.1, SAG0375_RS112065, udk, WP_001084719.1, SAG0375_RS115930, WP_000189639.1, SAG0375_RS115540, WP_000909526.1, SAG0375_RS119160, SAG0375_RS118385, gmk, WP_000715592.1, SAG0375_RS121675, SAG0375_RS121240, QOR44_RS05390, SAG0375_RS120210, SAG0375_RS120200, WP_001866071.1, WP_000173383.1, deoD, 1154966.3.156.peg, 1154966.3.811_17.peg, 1154966.3.362_19.peg, SAG0375_RS112415, WP_000438314.1, 1154966.3.1966_16.peg, SAG0375_RS116200, SAG0375_RS115415, SAG0375_RS112030, SAG0375_RS120935, SAG0375_RS118850, SAG0375_RS120940, SAG0375_RS120945, SAG0375_RS112025, SAG0375_RS117660, 1154966.3.1811_20.peg